Model Exported from COBRA Toolbox (emilpaulitz/PCM): MetaCyc:L-lysine biosynthesis VI
Organism: Arabidopsis thaliana
7 reactions and 24 genes.

- Adenosine 5-triphosphate + Aspartate => Adenosine 5-diphosphate + Aspartyl-4-phosphate in the chloroplast. ATP:L-aspartate 4-phosphotransferase (EC 2.7.2.4), encoded by AK-HSDH I or AK3 or AK-HSDH II or AK-LYS1 or lcl_NC_003070.9_prot_NP_174408.1_5657 or lcl_NC_003074.8_prot_NP_186851.1_223 or lcl_NC_003075.7_prot_NP_193706.2_3413 or lcl_NC_003075.7_prot_NP_974576.1_3412 or lcl_NC_003076.8_prot_NP_001078581.1_2362 or lcl_NC_003076.8_prot_NP_001330615.1_2364 or lcl_NC_003076.8_prot_NP_196832.1_2210 or lcl_NC_003076.8_prot_NP_196910.1_2363.
- NADP+ + Orthophosphate + Aspartate 4-semialdehyde <=> NADPH + H+, proton + Aspartyl-4-phosphate in the chloroplast. L-Aspartate-4-semialdehyde:NADP+ oxidoreductase (phosphorylating) (EC 1.2.1.11), no gene assigned.
- alpha-Ketoglutarate, 2-Oxoglutarate + Diaminopimelate <=> H2O, water + Glutamate + H+, proton + 2,3,4,5-Tetrahydrodipicolinate in the chloroplast. LL-2,6-diaminoheptanedioate:2-oxoglutarate aminotransferase (EC 2.6.1.83), encoded by AGD2 or lcl_NC_003075.7_prot_NP_567934.1_6212.
- H2O, water + Glutamate + H+, proton + 2,3,4,5-Tetrahydrodipicolinate => alpha-Ketoglutarate, 2-Oxoglutarate + Diaminopimelate in the chloroplast. DAP aminotransferase (EC 2.6.1.83), encoded by AGD2 or lcl_NC_003075.7_prot_NP_567934.1_6212.
- Diaminopimelate <=> meso-Diaminopimelate in the chloroplast. LL-2,6-Diaminoheptanedioate 2-epimerase (EC 5.1.1.7), encoded by AT3G53580 or lcl_NC_003074.8_prot_NP_190926.1_7570.
- H+, proton + meso-Diaminopimelate => CO2, carbon dioxide + Lysine in the chloroplast. DAP decarboxylase (EC 4.1.1.20), encoded by AT3G14390 or AT5G11880 or lcl_NC_003074.8_prot_NP_188056.1_2652 or lcl_NC_003076.8_prot_NP_568252.1_2028.
- Pyruvate + Aspartate 4-semialdehyde => H2O, water + H+, proton + (2S,4S)-4-Hydroxy-2,3,4,5-tetrahydrodipicolinate in the chloroplast. Tetrahydrodipicolinate synthase (EC 4.3.3.7), encoded by DHDPS2 or lcl_NC_003071.7_prot_NP_182068.1_7045 or lcl_NC_003074.8_prot_NP_191647.1_8961 or lcl_NC_003074.8_prot_NP_850730.1_8960.

Genes: AK-HSDH I, AK3, AK-HSDH II, AK-LYS1, lcl_NC_003070.9_prot_NP_174408.1_5657, lcl_NC_003074.8_prot_NP_186851.1_223, lcl_NC_003075.7_prot_NP_193706.2_3413, lcl_NC_003075.7_prot_NP_974576.1_3412, lcl_NC_003076.8_prot_NP_001078581.1_2362, lcl_NC_003076.8_prot_NP_001330615.1_2364, lcl_NC_003076.8_prot_NP_196832.1_2210, lcl_NC_003076.8_prot_NP_196910.1_2363, AT3G53580, lcl_NC_003074.8_prot_NP_190926.1_7570, AGD2, lcl_NC_003075.7_prot_NP_567934.1_6212, DHDPS2, lcl_NC_003071.7_prot_NP_182068.1_7045, lcl_NC_003074.8_prot_NP_191647.1_8961, lcl_NC_003074.8_prot_NP_850730.1_8960, AT3G14390, AT5G11880, lcl_NC_003074.8_prot_NP_188056.1_2652, lcl_NC_003076.8_prot_NP_568252.1_2028